70255.15 (emmamglass/ProbioticsAndWomensHealth): Alanine, aspartate and glutamate metabolism
Organism: Staphylococcus condimenti
22 reactions and 27 genes.
The model file names no subsystems; reactions are grouped by the subsystem or pathway that their identifiers have in BiGG, VMH, KEGG or MetaCyc, so a group may be only a fragment of its pathway.
Gene identifiers with a prefix, such as nha:Nham_2804, appear to be sequence matches in KEGG and can belong to other species.

1. Alanine--Glyoxylate Aminotransferase (rxn32557_c), EC 2.6.1.44
   L-Alanine + Glyoxalate <-> Pyruvate + Glycine  (cytosol)
   Genes: nha:Nham_2804

2. L-Alanine:NAD+ oxidoreductase (deaminating) (rxn00278_c), EC 1.4.1.1
   H2O + NAD + L-Alanine <-> NADH + NH3 + Pyruvate + H+  (cytosol)
   Genes: scv:A4G25_00935

3. (S)-1-Pyrroline-5-Carboxylate:Nadp+ Oxidoreductase (rxn33563_c), EC 1.5.1.12
   2 H2O + NADP + 1-Pyrroline-5-carboxylate <-> NADPH + L-Glutamate + H+  (cytosol)
   Genes: pbs:Plabr_2626 or scv:A4G25_05100

4. Gaba Transaminase (rxn27867_c), EC 2.6.1.19
   GABA + 2-Oxoglutarate <-> 4-Oxobutanoate + L-Glutamate  (cytosol)
   Genes: scv:A4G25_08360 or scv:A4G25_06260

5. Glucosamine--Fructose-6-Phosphate Aminotransferase (Isomerizing) (rxn32371_c), EC 2.6.1.16
   D-fructose-6-phosphate + L-Glutamine <-> D-Glucosamine phosphate + L-Glutamate  (cytosol)
   Genes: scv:A4G25_11880

6. L-Glutamate:NAD+ oxidoreductase (deaminating) (rxn19827_c), EC 1.4.1.2, 1.4.1.3, 1.4.1.4
   H2O + NAD + L-Glutamate <-> NADH + NH3 + 2-Oxoglutarate + H+  (cytosol)
   Genes: scv:A4G25_05090

7. GOGAT (rxn27889_c), EC 1.4.1.13
   NADP + 2 L-Glutamate <-> NADPH + 2-Oxoglutarate + L-Glutamine + H+  (cytosol)
   Genes: scv:A4G25_07205 or scv:A4G25_07210

8. Glutamate Dehydrogenase 2 (rxn27887_c), EC 1.4.1.3, 1.4.1.4
   H2O + NADP + L-Glutamate <-> NADPH + NH3 + 2-Oxoglutarate + H+  (cytosol)
   Genes: scv:A4G25_07205 or scv:A4G25_07210

9. 2-oxoglutarate-glutamate aminotransferase (rxn30355_c), EC 2.6.1.1
   2-Oxoglutarate + L-Aspartate <-> L-Glutamate + Oxaloacetate  (cytosol)
   Genes: tphg:FUT81_09625

10. Glutamate-Ammonia Ligase (rxn19836_c), EC 6.3.1.2
   ATP + NH3 + L-Glutamate -> ADP + Phosphate + L-Glutamine + H+  (cytosol)
   Genes: scv:A4G25_08405 or scv:A4G25_02675

11. GLUN (rxn30680_c), EC 3.5.1.2, 3.5.1.38, 6.3.5.4
   H2O + L-Glutamine -> NH3 + L-Glutamate  (cytosol)
   Genes: scv:A4G25_03305 or asan:AWM72_08435 or haxi:HAALTHF_04080n or scv:A4G25_03300

12. 1-Pyrroline-5-Carboxylate Dehydrogenase (rxn32901_c), EC 1.5.1.12
   2 H2O + NAD + 1-Pyrroline-5-carboxylate <-> NADH + L-Glutamate + H+  (cytosol)
   Genes: pbs:Plabr_2626 or scv:A4G25_05100

13. L-aspartate:L-glutamine amido-ligase (AMP-forming) (rxn00416_c), EC 6.3.5.4
   H2O + ATP + L-Aspartate + L-Glutamine -> PPi + AMP + L-Glutamate + 2 H+ + L-Asparagine  (cytosol)

14. ASNN (rxn30618_c), EC 3.5.1.1, 3.5.1.38
   L-Asparagine + H2O -> NH3 + L-Aspartate  (cytosol)
   Genes: lec:LGMK_02530 or scv:A4G25_01920

15. L-ASPARTATE-OXIDASE-RXN (rxn32053_c), EC 1.4.3.16, 1.4.3.2
   H2O + O2 + L-Aspartate -> NH3 + H2O2 + Oxaloacetate  (cytosol)
   Genes: scv:A4G25_00475

16. 2-Oxosuccinamate amidohydrolase (rxn24177_c), EC 3.5.1.-, 3.5.1.3
   2-Oxosuccinamate + H2O <-> NH3 + Oxaloacetate  (cytosol)
   Genes: cthm:CFE_0449 or scv:A4G25_12475

17. ARGSS (rxn27717_c), EC 6.3.4.5
   ATP + L-Aspartate + Citrulline -> L-Argininosuccinate + PPi + AMP + 2 H+  (cytosol)
   Genes: scv:A4G25_05075

18. 2-(Nomega-L-arginino)succinate arginine-lyase (fumarate-forming) (rxn27716_c), EC 4.3.2.1
   L-Argininosuccinate <-> L-Arginine + Fumarate  (cytosol)
   Genes: scv:A4G25_05080

19. L-Aspartate ammonia-lyase (rxn00347_c), EC 3.5.1.38, 4.3.1.1
   L-Aspartate <-> NH3 + Fumarate  (cytosol)
   Genes: nev:NTE_00759

20. 2-Oxoglutaramate amidohydrolase (rxn31885_c), EC 3.5.1.-, 3.5.1.111, 3.5.1.3
   2-Oxoglutaramate + H2O <-> NH3 + 2-Oxoglutarate  (cytosol)
   Genes: cthm:CFE_0449 or scv:A4G25_12475

21. Succinate-Semialdehyde Dehydrogenase (Nad(P)+) (rxn32195_c), EC 1.2.1.16, 1.2.1.79
   H2O + NADP + 4-Oxobutanoate <-> NADPH + Succinate + 2 H+  (cytosol)
   Genes: scv:A4G25_08350 or scv:A4G25_08410

22. Succinate-semialdehyde dehydrogenase (rxn31894_c), EC 1.2.1.16, 1.2.1.24
   H2O + NAD + 4-Oxobutanoate <-> NADH + Succinate + 2 H+  (cytosol)
   Genes: scv:A4G25_08350 or scv:A4G25_08410